Reactions with no subsystem in Micromonospora aurantiaca (strain ATCC 27029 / DSM 43813 / JCM 10878 / NBRC 16125 / INA 9442) (part 3 of 6)
Subsystem of Path2Models BMID000000141622, a genome-scale metabolic model of Micromonospora aurantiaca (strain ATCC 27029 / DSM 43813 / JCM 10878 / NBRC 16125 / INA 9442). It holds 797 reactions and 660 genes.

273. MNXR24382_i, EC 4.2.1.-
   a (1',5'-dihydroxy-3'-oxo-2'-(3''-oxobutanoyl)cyclohexyl)-3,5-dioxohexanethioate-[PKS-acp] ⇌ a (3'-hydroxy-2'-(3''-oxobutanoyl)phenyl)-3,5-dioxohexanethioate-[PKS-acp] + 2 H2O  (intracellular)

274. MNXR24383_i, EC 4.-.-.-
   H2O + a polyketide synthase containing an [acp] domain + 4-(3'-acetyl-5'-hydroxy-4'-oxo-1',4'-dihydronapthalen-2'-yl)-3-oxobutanoate ⇌ a (3'-hydroxy-2'-(3''-oxobutanoyl)phenyl)-3,5-dioxohexanethioate-[PKS-acp]  (intracellular)

275. RXN-14050
   1-pyrroline-3-hydroxy-5-carboxylate + NADP(+) + 2 H2O ⇌ NADPH + H(+) + 4-hydroxy-L-glutamate: C5H8NO5  (intracellular)
   Genes: MetaCyc_GHOD_1033_MONOMER

276. MNXR24442_i, EC 1.1.1.100
   NADPH + a 3-oxo-behenoyl-[acp] ⇌ NADP(+) + a (R)-3-hydroxybehenoyl-[acp]  (intracellular)
   Genes: MetaCyc_GHOD_4275_MONOMER

277. MNXR64011_i, EC 1.1.1.100
   H(+) + a cis,cis-delta13,31-3-oxo-C50:2-[acp] + NADPH ⇌ a cis,cis-delta13,31-3-hydroxy C50:2-[acp] + NADP(+)  (intracellular)
   Genes: MetaCyc_GHOD_4275_MONOMER

278. MNXR22425_i, EC 1.14.13.-
   H2O + NADP(+) + erythronolide B ⇌ H(+) + 6-deoxyerythronolide B + dioxygen + NADPH  (intracellular)

279. MNXR61940_i, EC 2.3.1.94
   12 H(+) + 6 NADPH + propanoyl-CoA + 6 (S)-methylmalonyl-CoA ⇌ 7 CoA + 6 CO(2) + H2O + 6-deoxyerythronolide B + 6 NADP(+)  (intracellular)
   Genes: MetaCyc_GHOD_2504_MONOMER or MetaCyc_GHOD_3930_MONOMER

280. MNXR64018_i, EC 2.3.1.41
   a cis-delta19-C38:1-[acp] + a malonyl-[acp] ⇌ a cis-delta21-3-oxo-C40:1-[acp] + CO(2) + holo-[acyl-carrier protein]  (intracellular)

281. MNXR64043_i, EC 1.1.1.100
   H(+) + a cis-delta21-3-oxo-C40:1-[acp] + NADPH ⇌ a cis-delta21-3-hydroxyC40:1-[acp] + NADP(+)  (intracellular)
   Genes: MetaCyc_GHOD_4275_MONOMER

282. MNXR24130_i, EC 1.1.1.100
   H(+) + a 3-oxo-cis-Δ5-dodecenoyl-[acp] + NADPH ⇌ a 3R-hydroxy cis Δ5-dodecenoyl-[acp] + NADP(+)  (intracellular)
   Genes: MetaCyc_GHOD_4275_MONOMER

283. MNXR24131_i, EC 4.2.1.59
   a trans-Δ3-cis-Δ5-dodecenoyl-[acp] + H2O ⇌ a 3R-hydroxy cis Δ5-dodecenoyl-[acp]  (intracellular)

284. MNXR23878_i, EC 1.1.1.100
   H(+) + NADPH + a 3-oxo-myristoyl-[acp] ⇌ NADP(+) + an (3R)-3-hydroxymyristoyl-[acp]  (intracellular)
   Genes: MetaCyc_GHOD_4275_MONOMER

285. MNXR23879_i, EC 4.2.1.59
   H2O + a trans tetradec-2-enoyl-[acp] ⇌ an (3R)-3-hydroxymyristoyl-[acp]  (intracellular)

286. MNXR22342_i, EC 1.1.1.145
   H(+) + NADPH + 3-[(3aS,4S,7aS)-7a-methyl-1,5-dioxo-octahydro-1H-inden-4-yl]propanoyl-CoA ⇌ 5-hydroxy-3-[(3aS,4S,5R,7aS)-7a-methyl-1,5-dioxo-octahydro-1H-inden-4-yl]propanoyl-CoA + NADP(+)  (intracellular)

287. MNXR62680_i, EC 1.3.99.-
   AH2 + (2E)-3-[(3aS,4S,5R,7aS)-5-hydroxy-7a-methyl-1-oxo-octahydro-1H-inden-4-yl]prop-2-enoyl-CoA ⇌ 5-hydroxy-3-[(3aS,4S,5R,7aS)-7a-methyl-1,5-dioxo-octahydro-1H-inden-4-yl]propanoyl-CoA + an oxidized electron acceptor  (intracellular)

288. MNXR57578_i, EC 4.1.99.19
   2 H(+) + 2-iminoacetate + 5'-deoxyadenosine + L-methionine zwitterion + 4-methylphenol + an oxidized electron acceptor ⇌ S-adenosyl-L-methionine + AH2 + L-tyrosine zwitterion  (intracellular)

289. Chlorite:acceptor oxidoreductase (MNXR57803_i), EC 1.97.1.1
   H(+) + H2O + chlorite + an oxidized electron acceptor ⇌ AH2 + chlorate  (intracellular)
   KEGG R03575

290. MNXR62455_i
   AH2 + 3-(cyclohexa-1,3-dien-1-yl)-2-oxopropanoate ⇌ an oxidized electron acceptor + 3-[(1S)-cyclohex-3-en-1-yl)]-2-oxopropanoate  (intracellular)

291. MNXR62454_i
   AH2 + prephenate ⇌ dehydroprephenate + an oxidized electron acceptor  (intracellular)

292. MNXR21674_i
   H(+) + dehydroprephenate ⇌ CO(2) + H2O + 3-(cyclohexa-1,3-dien-1-yl)-2-oxopropanoate  (intracellular)

293. MNXR37790_i
   a 3-oxo-petroslinoyl-[acp] + CO(2) + holo-[acyl-carrier protein] ⇌ a Δ4-hexadecenoyl-[acp] + a malonyl-[acp]  (intracellular)

294. MNXR24531_i, EC 2.3.1.41
   CoA + CO(2) + a 3-oxo-behenoyl-[acp] ⇌ icosanoyl-CoA(4-) + a malonyl-[acp]  (intracellular)
   Genes: MetaCyc_GHOD_2493_MONOMER or MetaCyc_GHOD_2496_MONOMER or MetaCyc_GHOD_2497_MONOMER or MetaCyc_GHOD_2500_MONOMER or MetaCyc_GHOD_2503_MONOMER or MetaCyc_GHOD_2546_MONOMER or MetaCyc_GHOD_2673_MONOMER or MetaCyc_GHOD_2676_MONOMER or MetaCyc_GHOD_3517_MONOMER or MetaCyc_GHOD_3520_MONOMER or MetaCyc_GHOD_3529_MONOMER or MetaCyc_GHOD_3530_MONOMER or MetaCyc_GHOD_3759_MONOMER or MetaCyc_GHOD_3911_MONOMER or MetaCyc_GHOD_3929_MONOMER or MetaCyc_GHOD_4052_MONOMER or MetaCyc_GHOD_4053_MONOMER or MetaCyc_GHOD_4752_MONOMER

295. MNXR37881_i, EC 2.3.1.41
   CO(2) + a 3-oxo-octanoyl-[acp] + holo-[acyl-carrier protein] ⇌ a malonyl-[acp] + a hexanoyl-[acp]  (intracellular)

296. MNXR37884_i, EC 2.3.1.41
   CO(2) + a 3-oxo-myristoyl-[acp] + holo-[acyl-carrier protein] ⇌ a dodecanoyl-[acp] + a malonyl-[acp]  (intracellular)

297. MNXR47463_i, EC 2.3.1.41
   CO(2) + an acetoacetyl-[acp] + holo-[acyl-carrier protein] ⇌ acetyl-[acyl-carrier protein] + a malonyl-[acp]  (intracellular)
   Genes: MetaCyc_GHOD_2493_MONOMER or MetaCyc_GHOD_2496_MONOMER or MetaCyc_GHOD_2497_MONOMER or MetaCyc_GHOD_2500_MONOMER or MetaCyc_GHOD_2503_MONOMER or MetaCyc_GHOD_2546_MONOMER or MetaCyc_GHOD_2673_MONOMER or MetaCyc_GHOD_2676_MONOMER or MetaCyc_GHOD_3517_MONOMER or MetaCyc_GHOD_3520_MONOMER or MetaCyc_GHOD_3529_MONOMER or MetaCyc_GHOD_3530_MONOMER or MetaCyc_GHOD_3759_MONOMER or MetaCyc_GHOD_3911_MONOMER or MetaCyc_GHOD_3929_MONOMER or MetaCyc_GHOD_4052_MONOMER or MetaCyc_GHOD_4053_MONOMER

298. MNXR37931_i
   a cis-Δ3-decenoyl-[acp] + a malonyl-[acp] ⇌ a 3-oxo-cis-Δ5-dodecenoyl-[acp] + CO(2) + holo-[acyl-carrier protein]  (intracellular)
   Genes: MetaCyc_GHOD_4752_MONOMER

299. MNXR37889_i, EC 3.1.2.14
   petroselinate + holo-[acyl-carrier protein] ⇌ a petroselinoyl-[acp] + H2O  (intracellular)

300. MNXR62724_i, EC 3.1.2.14
   H2O + a dihomo γ linolenoyl [acp] ⇌ H(+) + all-cis-icosa-8,11,14-trienoate + holo-[acyl-carrier protein]  (intracellular)
   Genes: MetaCyc_GHOD_2815_MONOMER or MetaCyc_GHOD_3918_MONOMER

301. MNXR37414_i, EC 2.3.1.47
   H(+) + a pimelyl-[acp] + L-alanine zwitterion ⇌ 8-amino-7-oxononanoic acid zwitterion + CO(2) + holo-[acyl-carrier protein]  (intracellular)
   Genes: MetaCyc_GHOD_1700_MONOMER

302. MNXR37201_i, EC 2.3.1.-
   holo-[acyl-carrier protein] + Kdo2-lipid A(6-) ⇌ (KDO)2-(lauroyl)-lipid IVA + a myristoyl-[acp]  (intracellular)
   Genes: MetaCyc_GHOD_2284_MONOMER

303. MNXR23953_i, EC 1.3.1.9
   H(+) + NADH(2-) + a trans tetradec-2-enoyl-[acp] ⇌ a myristoyl-[acp] + NAD(+)  (intracellular)

304. MNXR37885_i, EC 2.3.1.41
   CO(2) + a 3-oxo-palmitoyl-[acp] + holo-[acyl-carrier protein] ⇌ a myristoyl-[acp] + a malonyl-[acp]  (intracellular)

305. MNXR63797_i, EC 2.3.1.41
   H(+) + a myristoyl-[acp] + malonyl-CoA ⇌ CoA + CO(2) + a 3-oxo-palmitoyl-[acp]  (intracellular)
   Genes: MetaCyc_GHOD_2493_MONOMER or MetaCyc_GHOD_2496_MONOMER or MetaCyc_GHOD_2497_MONOMER or MetaCyc_GHOD_2500_MONOMER or MetaCyc_GHOD_2503_MONOMER or MetaCyc_GHOD_2546_MONOMER or MetaCyc_GHOD_2673_MONOMER or MetaCyc_GHOD_2676_MONOMER or MetaCyc_GHOD_3517_MONOMER or MetaCyc_GHOD_3520_MONOMER or MetaCyc_GHOD_3529_MONOMER or MetaCyc_GHOD_3530_MONOMER or MetaCyc_GHOD_3759_MONOMER or MetaCyc_GHOD_3911_MONOMER or MetaCyc_GHOD_3929_MONOMER or MetaCyc_GHOD_4052_MONOMER or MetaCyc_GHOD_4053_MONOMER or MetaCyc_GHOD_4752_MONOMER

306. MNXR23882_i, EC 1.1.1.100
   H(+) + NADPH + a 3-oxo-palmitoyl-[acp] ⇌ an (R)-3-hydroxypalmitoyl-[acp] + NADP(+)  (intracellular)
   Genes: MetaCyc_GHOD_4275_MONOMER

307. MNXR20008_i, EC 4.2.1.59
   H2O + a trans hexadecenoyl-[acp] ⇌ an (R)-3-hydroxypalmitoyl-[acp]  (intracellular)

308. MNXR64073_i, EC 1.1.1.100
   H(+) + a cis,cis-delta9,27-3-oxo-C46:2-[acp] + NADPH ⇌ a cis,cis-delta9,27-3-hydroxyC46:2-[acp] + NADP(+)  (intracellular)
   Genes: MetaCyc_GHOD_4275_MONOMER

309. 2-dehydro-D-gluconate:NADP+ 2-oxidoreductase (MNXR1609_i), EC 1.1.1.274
   H(+) + NADPH + 2,5-didehydro-D-gluconate ⇌ NADP(+) + 2-dehydro-D-gluconate  (intracellular)
   Genes: MetaCyc_GHOD_1127_MONOMER
   KEGG R05823

310. MNXR64065_i, EC 1.1.1.100
   H(+) + a cis,cis-delta15,27-3-oxo-C46:2-[acp] + NADPH ⇌ a cis,cis-delta15,27-3-hydroxyC46:2-[acp] + NADP(+)  (intracellular)
   Genes: MetaCyc_GHOD_4275_MONOMER

311. MNXR64059_i, EC 1.1.1.100
   H(+) + a cis,cis-delta19,37-3-oxo-C56:2-[acp] + NADPH ⇌ a cis,cis-delta19,37-3-hydroxy-C56:2-[acp] + NADP(+)  (intracellular)
   Genes: MetaCyc_GHOD_4275_MONOMER

312. MNXR64051_i, EC 1.1.1.100
   H(+) + a cis-delta15-3-oxo-C34:1-[acp] + NADPH ⇌ a cis-delta15-3-hydroxyC34:1-[acp] + NADP(+)  (intracellular)
   Genes: MetaCyc_GHOD_4275_MONOMER

313. MNXR64039_i, EC 1.1.1.100
   H(+) + a cis-delta13-3-oxo-C32:1-[acp] + NADPH ⇌ a cis-delta13-3-hydroxyC32:1-[acp] + NADP(+)  (intracellular)
   Genes: MetaCyc_GHOD_4275_MONOMER

314. MNXR23888_i, EC 1.1.1.100
   H(+) + a 3-oxo-petroslinoyl-[acp] + NADPH ⇌ a (R)-3-hydroxypetroselinoyl-[acp] + NADP(+)  (intracellular)
   Genes: MetaCyc_GHOD_4275_MONOMER

315. MNXR21506_i, EC 1.1.1.100
   H(+) + a 3-oxo-glutaryl-[acp] methyl ester + NADPH ⇌ a 3R-hydroxyglutaryl-[acp] methyl ester + NADP(+)  (intracellular)
   Genes: MetaCyc_GHOD_4275_MONOMER

316. MNXR21507_i, EC 4.2.1.59
   a 3R-hydroxyglutaryl-[acp] methyl ester ⇌ an enoylglutaryl-[acp] methyl ester + H2O  (intracellular)

317. MNXR64079_i, EC 1.1.1.100
   H(+) + a cis,cis-delta17,29-3-oxo-C48:2-[acp] + NADPH ⇌ a cis,cis-delta17,29-3-hydroxyC48:2-[acp] + NADP(+)  (intracellular)
   Genes: MetaCyc_GHOD_4275_MONOMER

318. MNXR64021_i, EC 1.1.1.100
   H(+) + a cis-delta11-3-oxo-C30:1-[acp] + NADPH ⇌ a cis-delta11-3-hydroxyC30:1-[acp] + NADP(+)  (intracellular)
   Genes: MetaCyc_GHOD_4275_MONOMER

319. MNXR18770_i, EC 1.1.1.-
   H(+) + NADPH + 4-(3'-acetyl-5'-hydroxy-4'-oxo-1',4'-dihydronapthalen-2'-yl)-3-oxobutanoate ⇌ NADP(+) + (S)-4-(3'-acetyl-5'-hydroxy-4'-oxo-1',4'-dihydronapthalen-2'-yl)-3-hydroxybutanoate  (intracellular)

320. MNXR64031_i, EC 1.1.1.100
   H(+) + a cis,cis-delta13,25-3-oxo-C44:2-[acp] + NADPH ⇌ a cis,cis-delta13,25-3-hydroxyC44:2-[acp] + NADP(+)  (intracellular)
   Genes: MetaCyc_GHOD_4275_MONOMER

321. MNXR23892_i, EC 1.1.1.100
   H(+) + a 3-oxo-cis-vaccenoyl-[acp] + NADPH ⇌ a (R)-3-hydroxy-cis-vaccenoyl-[acp] + NADP(+)  (intracellular)
   Genes: MetaCyc_GHOD_4275_MONOMER

322. MNXR23893_i, EC 4.2.1.59
   a (R)-3-hydroxy-cis-vaccenoyl-[acp] ⇌ a cis-vaccen-2-enoyl-[acp] + H2O  (intracellular)

323. MNXR20965_i, EC 1.1.1.100
   H(+) + a 3-oxo-cis-Δ7-tetradecenoyl-[acp] + NADPH ⇌ a 3R-hydroxy cis Δ7-tetradecenoyl-[acp] + NADP(+)  (intracellular)
   Genes: MetaCyc_GHOD_4275_MONOMER

324. MNXR20966_i, EC 4.2.1.59
   a 3R-hydroxy cis Δ7-tetradecenoyl-[acp] ⇌ a trans-Δ3-cis-Δ7-tetradecenoyl-[acp] + H2O  (intracellular)

325. MNXR64091_i, EC 1.1.1.100
   H(+) + a cis,cis-delta19,31-3-oxo-C50:2-[acp] + NADPH ⇌ a cis,cis-delta19,31-3-hydroxyC50:2-[acp] + NADP(+)  (intracellular)
   Genes: MetaCyc_GHOD_4275_MONOMER

326. MNXR64085_i, EC 1.1.1.100
   H(+) + a cis,cis-delta11,29-3-oxo-C48:2-[acp] + NADPH ⇌ a cis,cis-delta11,29-3-hydroxy C48:2-[acp] + NADP(+)  (intracellular)
   Genes: MetaCyc_GHOD_4275_MONOMER

327. MNXR64074_i, EC 1.1.1.100
   H(+) + a cis,cis-delta21,39-3-oxo-C58:2-[acp] + NADPH ⇌ a cis,cis-delta21,39-3-hydroxyC58:2-[acp] + NADP(+)  (intracellular)
   Genes: MetaCyc_GHOD_4275_MONOMER

328. MNXR64040_i, EC 1.1.1.100
   H(+) + a cis,cis-delta7,19-3-oxo-C38:2-[acp] + NADPH ⇌ a cis,cis-delta7,19-3-hydroxyC38:2-[acp] + NADP(+)  (intracellular)
   Genes: MetaCyc_GHOD_4275_MONOMER

329. MNXR21510_i, EC 1.1.1.100
   H(+) + a 3-oxo-pimelyl-[acp] methyl ester + NADPH ⇌ a 3R-hydroxypimelyl-[acp] methyl ester + NADP(+)  (intracellular)
   Genes: MetaCyc_GHOD_4275_MONOMER

330. MNXR21511_i, EC 4.2.1.59
   a 3R-hydroxypimelyl-[acp] methyl ester ⇌ an enoylpimelyl-[acp] methyl ester + H2O  (intracellular)

331. MNXR19616_i, EC 1.1.1.100
   H(+) + NADPH + a 3-oxoacyl-[acp] ⇌ NADP(+) + a (3R)-3-hydroxyacyl-[acyl-carrier protein]  (intracellular)
   Genes: MetaCyc_GHOD_4275_MONOMER

332. MNXR19611_i, EC 4.2.1.59
   H2O + a trans-2-enoyl-[acyl-carrier protein] ⇌ a (3R)-3-hydroxyacyl-[acyl-carrier protein]  (intracellular)

333. MNXR64024_i, EC 1.1.1.100
   H(+) + a cis,cis-delta5,23-3-oxo-C42:2-[acp] + NADPH ⇌ a cis,cis-delta5,23-3-hydroxyC42:2-[acp] + NADP(+)  (intracellular)
   Genes: MetaCyc_GHOD_4275_MONOMER

334. MNXR64017_i, EC 1.1.1.100
   H(+) + a cis,cis-delta15,33-3-oxo-C52:2-[acp] + NADPH ⇌ a cis,cis-delta15,33-3-hydroxy C52:2-[acp] + NADP(+)  (intracellular)
   Genes: MetaCyc_GHOD_4275_MONOMER

335. MNXR24265_i, EC 1.6.5.-
   3 H(+) + methyl-1,4-benzoquinone + NADPH ⇌ methyl-1,4-benzoquinol + NADP(+)  (intracellular)
   Genes: MetaCyc_GHOD_6221_MONOMER

336. MNXR64080_i, EC 1.1.1.100
   H(+) + a cis-delta5-3-oxo-C24:1-[acp] + NADPH ⇌ a cis-delta5-3-hydroxyC24:1-[acp] + NADP(+)  (intracellular)

337. MNXR64056_i, EC 1.1.1.100
   H(+) + a cis,cis-delta7,25-3-oxo-C44:2-[acp] + NADPH ⇌ a cis,cis-delta7,25-3-hydroxyC44:2-[acp] + NADP(+)  (intracellular)
   Genes: MetaCyc_GHOD_4275_MONOMER

338. MNXR62742_i, EC 1.1.1.100
   H(+) + NADPH + a 3-oxo-docosapentaenoyl [acp] ⇌ NADP(+) + 3R-hydroxy-docosapentaenoyl [acp]  (intracellular)

339. MNXR20969_i, EC 1.1.1.100
   H(+) + a 3-oxo-cis-Δ9-hexadecenoyl-[acp] + NADPH ⇌ a 3R-hydroxy cis Δ9-hexadecenoyl-[acp] + NADP(+)  (intracellular)

340. MNXR20970_i, EC 4.2.1.59
   a 3R-hydroxy cis Δ9-hexadecenoyl-[acp] ⇌ a trans-Δ3-cis-Δ9-hexadecenoyl-[acp] + H2O  (intracellular)

341. MNXR62733_i, EC 1.1.1.100
   H(+) + NADPH + 3-oxo-eicosatrienoyl-CoA ⇌ NADP(+) + 3-hydroxy-eicosatrienoyl-CoA  (intracellular)
   Genes: MetaCyc_GHOD_4275_MONOMER

342. MNXR23861_i, EC 1.1.1.100
   H(+) + NADPH + an acetoacetyl-[acp] ⇌ NADP(+) + a (R)-3-hydroxybutanoyl-[acp]  (intracellular)
   Genes: MetaCyc_GHOD_4275_MONOMER

343. MNXR20006_i, EC 4.2.1.59
   H2O + a crotonyl-[acp] ⇌ a (R)-3-hydroxybutanoyl-[acp]  (intracellular)

344. MNXR1262_i
   H(+) + cobalt-precorrin-6A + NADPH ⇌ cobalt-precorrin-6B + NADP(+)  (intracellular)

345. MNXR17541_i, EC 2.1.1.-
   H(+) + S-adenosyl-L-homocysteine + cobalt-precorrin-7 ⇌ S-adenosyl-L-methionine + cobalt-precorrin-6B  (intracellular)

346. MNXR4115_i, EC 2.1.1.130
   H(+) + precorrin-3A(7-) + S-adenosyl-L-homocysteine ⇌ S-adenosyl-L-methionine + precorrin-2(7-)  (intracellular)

347. MNXR63613_i, EC 4.99.1.3
   4 H(+) + cobalt-precorrin-2 ⇌ precorrin-2(7-) + Co(2+)  (intracellular)

348. MNXR6043_i, EC 2.1.1.107
   S-adenosyl-L-homocysteine + precorrin-2(7-) ⇌ S-adenosyl-L-methionine + precorrin-1(8-)  (intracellular)
   Genes: MetaCyc_GHOD_5002_MONOMER

349. S-adenosyl-L-methionine:uroporphyrinogen-III C-methyltransferase (MNXR5475_i), EC 2.1.1.107
   H(+) + S-adenosyl-L-homocysteine + precorrin-1(8-) ⇌ S-adenosyl-L-methionine + uroporphyrinogen III(8-)  (intracellular)
   Genes: MetaCyc_GHOD_5002_MONOMER
   KEGG R07237

350. MNXR57541_i, EC 2.1.1.221
   H(+) + S-adenosyl-L-homocysteine + N1-methylguanine9 in tRNA ⇌ guanine9 in tRNA + S-adenosyl-L-methionine  (intracellular)
   Genes: MetaCyc_GHOD_1412_MONOMER

351. MNXR57540_i, EC 2.1.1.228
   H(+) + S-adenosyl-L-homocysteine + N1-methylguanine37 in tRNA ⇌ guanine37 in tRNA + S-adenosyl-L-methionine  (intracellular)
   Genes: MetaCyc_GHOD_1412_MONOMER

352. MNXR49040_i, EC 2.8.1.6
   H(+) + biotin + 2 5'-deoxyadenosine + 2 L-methionine zwitterion + an unsulfurated sulfur acceptor ⇌ dethiobiotin(1-) + 2 S-adenosyl-L-methionine + S-sulfanyl-[acceptor]  (intracellular)
   Genes: MetaCyc_GHOD_1699_MONOMER

353. MNXR49618_i
   an L-cysteine desulfurase + S-sulfanyl-[acceptor] ⇌ an [L-cysteine desulfurase]-S-sulfanyl-L-cysteine + a sulfur acceptor  (intracellular)
   Genes: MetaCyc_GHOD_1278_MONOMER

354. MNXR22178_i, EC 2.8.1.11
   a carboxy-adenylated small subunit of molybdopterin synthase + an [L-cysteine desulfurase]-S-sulfanyl-L-cysteine ⇌ a thiocarboxylated small subunit of molybdopterin synthase + AMP + an L-cysteine desulfurase  (intracellular)

355. MNXR63500_i, EC 2.8.1.12
   2 a small subunit of molybdopterin synthase + molybdopterin(3-) ⇌ 2 a thiocarboxylated small subunit of molybdopterin synthase + precursor Z + H2O  (intracellular)
   Genes: MetaCyc_GHOD_6315_MONOMER

356. MNXR9544_i, EC 4.1.99.18
   diphosphate(3-) + precursor Z ⇌ GTP  (intracellular)
   Genes: MetaCyc_GHOD_6304_MONOMER

357. MNXR24160_i, EC 2.8.1.7
   L-cysteine zwitterion + an L-cysteine desulfurase ⇌ L-alanine zwitterion + an [L-cysteine desulfurase]-S-sulfanyl-L-cysteine  (intracellular)
   Genes: MetaCyc_GHOD_1278_MONOMER

358. MNXR22265_i
   AMP + an L-cysteine desulfurase + a thiocarboxy-adenylated-[ThiS-Protein] ⇌ an [L-cysteine desulfurase]-S-sulfanyl-L-cysteine + a carboxy-adenylated-[ThiS sulfur-carrier protein]  (intracellular)

359. MNXR24017_i, EC 2.7.7.73
   diphosphate(3-) + a carboxy-adenylated-[ThiS sulfur-carrier protein] ⇌ a ThiS sulfur-carrier protein + ATP  (intracellular)

360. MNXR24802_i, EC 2.8.1.10
   2-iminoacetate + 1-deoxy-D-xylulose 5-phosphate(2-) + a thiocarboxy-adenylated-[ThiS-Protein] ⇌ a ThiS sulfur-carrier protein + 2 H2O + (R,Z)- 2-(2-carboxy-4-methylthiazol-5(2H)-ylidene)ethyl phosphate  (intracellular)

361. MNXR62641_i, EC 2.5.1.3
   2 H(+) + 2-Methyl-4-amino-5-hydroxymethylpyrimidine diphosphate + (R,Z)- 2-(2-carboxy-4-methylthiazol-5(2H)-ylidene)ethyl phosphate ⇌ diphosphate(3-) + CO(2) + thiamine(1+) monophosphate(2-)  (intracellular)
   Genes: MetaCyc_GHOD_5536_MONOMER

362. MNXR63796_i, EC 2.3.1.41
   H(+) + a dodecanoyl-[acp] + malonyl-CoA ⇌ CoA + CO(2) + a 3-oxo-myristoyl-[acp]  (intracellular)
   Genes: MetaCyc_GHOD_2493_MONOMER or MetaCyc_GHOD_2496_MONOMER or MetaCyc_GHOD_2497_MONOMER or MetaCyc_GHOD_2500_MONOMER or MetaCyc_GHOD_2503_MONOMER or MetaCyc_GHOD_2546_MONOMER or MetaCyc_GHOD_2673_MONOMER or MetaCyc_GHOD_2676_MONOMER or MetaCyc_GHOD_3517_MONOMER or MetaCyc_GHOD_3520_MONOMER or MetaCyc_GHOD_3529_MONOMER or MetaCyc_GHOD_3530_MONOMER or MetaCyc_GHOD_3759_MONOMER or MetaCyc_GHOD_3911_MONOMER or MetaCyc_GHOD_3929_MONOMER or MetaCyc_GHOD_4052_MONOMER or MetaCyc_GHOD_4053_MONOMER or MetaCyc_GHOD_4752_MONOMER

363. R03758 (MNXR731_i), EC 1.1.1.103
   2 H(+) + L-2-amino-3-oxobutanoate ⇌ ammonioacetone + CO(2)  (intracellular)
   KEGG R03758

364. MNXR19386_i, EC 2.3.1.180
   CoA + CO(2) + an acetoacetyl-[acp] ⇌ acetyl-CoA(4-) + a malonyl-[acp]  (intracellular)
   Genes: MetaCyc_GHOD_4750_MONOMER

365. MNXR62388_i, EC 2.3.1.180
   a 3-oxo-glutaryl-[acp] methyl ester + CoA + CO(2) ⇌ a malonyl-[acp] + malonyl-CoA methyl ester  (intracellular)
   Genes: MetaCyc_GHOD_4750_MONOMER

366. MNXR62017_i, EC 2.3.1.39
   H(+) + holo-[acyl-carrier protein] + malonyl-CoA ⇌ CoA + a malonyl-[acp]  (intracellular)

367. MNXR61508_i, EC 2.3.1.41
   CO(2) + a 3-oxoacyl-[acp] + holo-[acyl-carrier protein] ⇌ a malonyl-[acp] + acyl-[acyl-carrier protein]  (intracellular)
   Genes: MetaCyc_GHOD_2493_MONOMER or MetaCyc_GHOD_2496_MONOMER or MetaCyc_GHOD_2497_MONOMER or MetaCyc_GHOD_2500_MONOMER or MetaCyc_GHOD_2503_MONOMER or MetaCyc_GHOD_2546_MONOMER or MetaCyc_GHOD_2673_MONOMER or MetaCyc_GHOD_2676_MONOMER or MetaCyc_GHOD_3517_MONOMER or MetaCyc_GHOD_3520_MONOMER or MetaCyc_GHOD_3529_MONOMER or MetaCyc_GHOD_3530_MONOMER or MetaCyc_GHOD_3759_MONOMER or MetaCyc_GHOD_3911_MONOMER or MetaCyc_GHOD_3929_MONOMER or MetaCyc_GHOD_4052_MONOMER or MetaCyc_GHOD_4053_MONOMER or MetaCyc_GHOD_4752_MONOMER

368. MNXR64038_i, EC 2.3.1.41
   a cis-docos-3-enoyl-[acp] + a malonyl-[acp] ⇌ a cis-delta5-3-oxo-C24:1-[acp] + CO(2) + holo-[acyl-carrier protein]  (intracellular)

369. MNXR37888_i, EC 3.1.2.14
   H2O + a palmitoleoyl-[acp] ⇌ H(+) + holo-[acyl-carrier protein] + palmitoleate  (intracellular)
   Genes: MetaCyc_GHOD_2815_MONOMER or MetaCyc_GHOD_3918_MONOMER

370. MNXR64047_i, EC 2.3.1.41
   a cis-delta13-C32:1-[acp] + a malonyl-[acp] ⇌ a cis-delta15-3-oxo-C34:1-[acp] + CO(2) + holo-[acyl-carrier protein]  (intracellular)

371. MNXR64034_i, EC 2.3.1.41
   a cis-delta11-C30:1-[acp] + a malonyl-[acp] ⇌ a cis-delta13-3-oxo-C32:1-[acp] + CO(2) + holo-[acyl-carrier protein]  (intracellular)

372. MNXR62745_i, EC 3.1.2.14
   H2O + a docosapentaenoyl [acp] ⇌ all-cis-7,10,13,16,19-docosapentaenoate + holo-[acyl-carrier protein]  (intracellular)
   Genes: MetaCyc_GHOD_2815_MONOMER or MetaCyc_GHOD_3918_MONOMER

373. MNXR64061_i, EC 6.4.1.3
   H(+) + 2-carboxyl-cerotoyl-CoA ⇌ hexacosanoyl-CoA + CO(2)  (intracellular)
   Genes: MetaCyc_GHOD_79_MONOMER

374. MNXR62057_i, EC 4.1.1.8
   H(+) + oxalyl-CoA(5-) ⇌ CO(2) + formyl-CoA  (intracellular)
   Genes: MetaCyc_GHOD_1266_MONOMER

375. MNXR63855_i, EC 2.8.3.16
   formate + oxalyl-CoA(5-) ⇌ oxalate(2-) + formyl-CoA  (intracellular)
   Genes: MetaCyc_GHOD_3783_MONOMER or MetaCyc_GHOD_3793_MONOMER or MetaCyc_GHOD_3802_MONOMER

376. MNXR20389_i, EC 1.4.4.2
   glycine + a [glycine-cleavage complex H protein] N6-lipoyl-L-lysine ⇌ a [glycine-cleavage complex H protein] N6-aminomethyldihydrolipoyl-L-lysine + CO(2)  (intracellular)

377. MNXR61463_i, EC 1.2.4.4
   H(+) + 3-methyl-2-oxobutanoate + an [apo BCAA dehydrogenase E2 protein] N6-lipoyl-L-lysine ⇌ an [apo BCAA dehydrogenase E2 protein] N6-S-[2-methylpropanoyl]dihydrolipoyl-L-lysine + CO(2)  (intracellular)

378. MNXR19382_i, EC 2.3.1.168
   isobutyryl-CoA + an [apo BCAA dehydrogenase E2 protein] N6-dihydrolipoyl-L-lysine ⇌ an [apo BCAA dehydrogenase E2 protein] N6-S-[2-methylpropanoyl]dihydrolipoyl-L-lysine + CoA  (intracellular)

379. MNXR22038_i
   H(+) + a reduced hydrogenase 3 + CO(2) ⇌ an oxidized hydrogenase 3 + formate  (intracellular)
   Genes: MetaCyc_GHOD_3271_MONOMER

380. MNXR62576_i
   2 H(+) + a reduced hydrogenase 3 ⇌ an oxidized hydrogenase 3 + H2  (intracellular)

381. hydrogen:(acceptor) oxidoreductase (MNXR57817_i), EC 1.12.1.2, 1.12.2.1, 1.12.99.6
   AH2 ⇌ an oxidized electron acceptor + H2  (intracellular)
   KEGG R07182

382. Isoquinoline:acceptor 1-oxidoreductase (hydroxylating) (MNXR56450_i), EC 1.3.99.16
   H2O + isoquinoline + an oxidized electron acceptor ⇌ AH2 + isoquinolin-1(2H)-one  (intracellular)
   Genes: MetaCyc_GHOD_2161_MONOMER
   KEGG R05151

383. MNXR63289_i
   H(+) + 2-acetyllactate + an oxidized electron acceptor ⇌ CO(2) + butane-2,3-dione + AH2  (intracellular)

384. MNXR63994_i
   AH2 + (S)-DNPA ⇌ 5-Deoxodihydrokalafungin + an oxidized electron acceptor  (intracellular)

385. MNXR58298_i, EC 1.2.99.2
   H2O + carbon monoxide + an oxidized electron acceptor ⇌ CO(2) + AH2  (intracellular)
   Genes: MetaCyc_GHOD_1939_MONOMER or MetaCyc_GHOD_1943_MONOMER

386. NADH:acceptor oxidoreductase (MNXR56309_i), EC 1.6.99.3, 1.6.99.5
   H(+) + NADH(2-) + an oxidized electron acceptor ⇌ AH2 + NAD(+)  (intracellular)
   Genes: MetaCyc_GHOD_407_MONOMER or MetaCyc_GHOD_409_MONOMER or MetaCyc_GHOD_411_MONOMER or MetaCyc_GHOD_404_MONOMER or MetaCyc_GHOD_406_MONOMER or MetaCyc_GHOD_408_MONOMER or MetaCyc_GHOD_5619_MONOMER or MetaCyc_GHOD_5623_MONOMER or MetaCyc_GHOD_5914_MONOMER
   KEGG R00281

387. donor:hydrogen-peroxide oxidoreductase (MNXR59494_i), EC 1.11.1.16, 1.11.1.21, 1.11.1.7
   2 H2O + an oxidized electron acceptor ⇌ hydrogen peroxide + AH2  (intracellular)
   Genes: MetaCyc_GHOD_3734_MONOMER
   KEGG R03532

388. MNXR22552_i, EC 1.1.1.-
   NADH(2-) + CO(2) + D-ribulose 5-phosphate(2-) ⇌ 6-phosphonatooxy-D-gluconate + NAD(+)  (intracellular)

389. MNXR64144_i, EC 1.2.1.-
   H2O + fatty aldehyde + NAD(+) ⇌ 2 H(+) + NADH(2-) + a 2,3,4-saturated fatty acid  (intracellular)

390. MNXR61858_i, EC 6.2.1.3
   diphosphate(3-) + AMP + a 2,3,4-saturated fatty acyl CoA ⇌ CoA + ATP + a 2,3,4-saturated fatty acid  (intracellular)
   Genes: MetaCyc_GHOD_485_MONOMER

391. MNXR64197_i, EC 3.1.2.2
   H2O + a 2,3,4-saturated fatty acyl CoA ⇌ H(+) + CoA + a 2,3,4-saturated fatty acid  (intracellular)

392. MNXR37188_i, EC 1.1.1.57
   H(+) + NADH(2-) + keto-D-fructuronate ⇌ D-mannonate + NAD(+)  (intracellular)
   Genes: MetaCyc_GHOD_3584_MONOMER

393. MNXR4977_i, EC 1.1.1.58
   H(+) + NADH(2-) + D-tagaturonate ⇌ D-altronate + NAD(+)  (intracellular)

394. MNXR62045_i, EC 1.6.5.3
   5 H(+) + NADH(2-) + L-glutamine residue ⇌ 4 H(+) + an ubiquinol + NAD(+)  (intracellular)
   Genes: MetaCyc_GHOD_403_MONOMER or MetaCyc_GHOD_412_MONOMER or MetaCyc_GHOD_413_MONOMER or MetaCyc_GHOD_414_MONOMER or MetaCyc_GHOD_415_MONOMER or MetaCyc_GHOD_416_MONOMER or MetaCyc_GHOD_664_MONOMER or MetaCyc_GHOD_1538_MONOMER or MetaCyc_GHOD_2693_MONOMER or MetaCyc_GHOD_5611_MONOMER or MetaCyc_GHOD_5612_MONOMER or MetaCyc_GHOD_5613_MONOMER or MetaCyc_GHOD_5614_MONOMER or MetaCyc_GHOD_5620_MONOMER

395. MNXR63948_i, EC 1.3.5.2, 1.3.99.11
   (S)-dihydroorotate + L-glutamine residue ⇌ an ubiquinol + orotate  (intracellular)
   Genes: MetaCyc_GHOD_2365_MONOMER

396. MNXR63900_i, EC 1.1.5.3
   L-glutamine residue + sn-glycerol 3-phosphate(2-) ⇌ an ubiquinol + glycerone phosphate  (intracellular)
   Genes: MetaCyc_GHOD_5798_MONOMER

397. MNXR63906_i, EC 1.10.3.-
   4 H(+) + 2 H2O + 2 L-glutamine residue ⇌ 4 H(+) + 2 an ubiquinol + dioxygen  (intracellular)
   Genes: MetaCyc_GHOD_811_MONOMER or MetaCyc_GHOD_812_MONOMER or MetaCyc_GHOD_3213_MONOMER or MetaCyc_GHOD_3214_MONOMER

398. MNXR62587_i, EC 1.10.3.10, 1.10.3.11
   5 H(+) + 2 H2O + 2 L-glutamine residue ⇌ 5 H(+) + 2 an ubiquinol + dioxygen  (intracellular)
   Genes: MetaCyc_GHOD_811_MONOMER or MetaCyc_GHOD_812_MONOMER or MetaCyc_GHOD_3213_MONOMER or MetaCyc_GHOD_3214_MONOMER

399. MNXR61449_i, EC 1.10.2.2
   2 a reduced c-type cytochrome + L-glutamine residue ⇌ an ubiquinol + 2 ferricytochrome c  (intracellular)

400. MNXR61961_i, EC 1.1.5.2
   beta-D-glucose + L-glutamine residue ⇌ an ubiquinol + D-glucono-1,5-lactone  (intracellular)
   Genes: MetaCyc_GHOD_1292_MONOMER

401. MNXR63912_i, EC 1.6.5.3, 1.6.5.9
   H(+) + NADH(2-) + L-glutamine residue ⇌ an ubiquinol + NAD(+)  (intracellular)
   Genes: MetaCyc_GHOD_413_MONOMER or MetaCyc_GHOD_1538_MONOMER or MetaCyc_GHOD_2693_MONOMER or MetaCyc_GHOD_5613_MONOMER

402. MNXR63940_i, EC 1.7.99.4
   nitrite + H2O + L-glutamine residue ⇌ an ubiquinol + nitrate  (intracellular)
   Genes: MetaCyc_GHOD_2812_MONOMER or MetaCyc_GHOD_3272_MONOMER or MetaCyc_GHOD_3996_MONOMER or MetaCyc_GHOD_3997_MONOMER or MetaCyc_GHOD_3999_MONOMER

403. MNXR64189_i, EC 1.3.5.1
   succinate(2-) + L-glutamine residue ⇌ an ubiquinol + fumarate(2-)  (intracellular)
   Genes: MetaCyc_GHOD_2180_MONOMER or MetaCyc_GHOD_2181_MONOMER or MetaCyc_GHOD_5381_MONOMER or MetaCyc_GHOD_5383_MONOMER

404. MNXR37719_i, EC 1.5.1.-
   5,6,7,8-tetrahydrobiopterin + NAD(+) ⇌ H(+) + NADH(2-) + 7,8-dihydrobiopterin  (intracellular)

405. MNXR37718_i, EC 4.2.1.96
   4a-hydroxytetrahydrobiopterin ⇌ H2O + 7,8-dihydrobiopterin  (intracellular)
   Genes: MetaCyc_GHOD_1551_MONOMER or MetaCyc_GHOD_5385_MONOMER

406. MNXR23954_i, EC 1.3.1.9
   H(+) + NADH(2-) + a trans hexadecenoyl-[acp] ⇌ a palmitoyl-[acp] + NAD(+)  (intracellular)

407. MNXR23952_i, EC 1.3.1.9
   H(+) + NADH(2-) + a trans dodec-2-enoyl-[acp] ⇌ a dodecanoyl-[acp] + NAD(+)  (intracellular)

408. MNXR23949_i, EC 1.3.1.9
   H(+) + NADH(2-) + a trans hex-2-enoyl-[acp] ⇌ a hexanoyl-[acp] + NAD(+)  (intracellular)

409. MNXR63793_i, EC 2.3.1.41
   H(+) + a hexanoyl-[acp] + malonyl-CoA ⇌ CoA + CO(2) + a 3-oxo-octanoyl-[acp]  (intracellular)
   Genes: MetaCyc_GHOD_2493_MONOMER or MetaCyc_GHOD_2496_MONOMER or MetaCyc_GHOD_2497_MONOMER or MetaCyc_GHOD_2500_MONOMER or MetaCyc_GHOD_2503_MONOMER or MetaCyc_GHOD_2546_MONOMER or MetaCyc_GHOD_2673_MONOMER or MetaCyc_GHOD_2676_MONOMER or MetaCyc_GHOD_3517_MONOMER or MetaCyc_GHOD_3520_MONOMER or MetaCyc_GHOD_3529_MONOMER or MetaCyc_GHOD_3530_MONOMER or MetaCyc_GHOD_3759_MONOMER or MetaCyc_GHOD_3911_MONOMER or MetaCyc_GHOD_3929_MONOMER or MetaCyc_GHOD_4052_MONOMER or MetaCyc_GHOD_4053_MONOMER or MetaCyc_GHOD_4752_MONOMER

410. MNXR11510_i, EC 6.3.4.6
   2 H(+) + urea-1-carboxylate + ADP + phosphate ⇌ urea + CO(2) + H2O + ATP  (intracellular)

411. MNXR62640_i, EC 2.5.1.3
   2 H(+) + 2-Methyl-4-amino-5-hydroxymethylpyrimidine diphosphate + 2-(2-carboxy-4-methylthiazol-5-yl)ethyl phosphate ⇌ diphosphate(3-) + CO(2) + thiamine(1+) monophosphate(2-)  (intracellular)
   Genes: MetaCyc_GHOD_5536_MONOMER